De Novo Triacylglycerol Biosynthesis TG(18:1(11Z)/22:4(7Z,10Z,13Z,16Z)/22:4(7Z,10Z,13Z,16Z)) (SMP0066352, PW067362)

Organism: Mus musculus
Category: Metabolic

Description
A triglyceride (TG, triacylglycerol, TAG, or triacylglyceride) is an ester derived from glycerol and three fatty acids. Triglycerides are the main constituents of body fat in humans and other animals, as well as vegetable fat. They are also present in the blood to enable the bidirectional transference of adipose fat and blood glucose from the liver, and are a major component of human skin oils (Wikipedia). De novo biosynthesis of triglycerides is also known as the phosphatidic acid pathway, and it is mainly associated with the liver and adipose tissue. All membrane-localized enzymes are coloured dark green in the image. First, dihydroxyacetone phosphate (or glycerone phosphate) from glycolysis is used by the cytosolic enzyme glycerol-3-phosphate dehydrogenase [NAD(+)] to synthesize sn-glycerol 3-phosphate. Second, the mitochondrial outer membrane enzyme glycerol-3-phosphate acyltransferase esterifies an acyl-group to the sn-1 position of sn-glycerol 3-phosphate to form 1-acyl-sn-glycerol 3-phosphate (lysophosphatidic acid or LPA). The next three steps are localized to the endoplasmic reticulum membrane. The enzyme 1-acyl-sn-glycerol-3-phosphate acyltransferase converts LPA into phosphatidic acid (1,2-diacyl-sn-glycerol 3-phosphate) by esterifying an acyl-group to the sn-2 position of the glycerol backbone. Next, magnesium-dependent phosphatidate phosphatase catalyzes the conversion of phosphatidic acid into diacylglycerol. Last, the enzyme diacylglycerol O-acyltransferase synthesizes triacylglycerol from diacylglycerol and a fatty acyl-CoA.

Steps
1. NADH + Dihydroxyacetone phosphate + Hydrogen Ion => NAD + Glycerol 3-phosphate; catalysed by Glycerol-3-phosphate dehydrogenase [NAD(+)], cytoplasmic (Gpd1)
2. Glycerol 3-phosphate + cis-Vaccenoyl-CoA => Coenzyme A + LPA(18:1(11Z)/0:0); catalysed by Glycerol-3-phosphate acyltransferase 1, mitochondrial (Gpam)
3. Transport: LPA(18:1(11Z)/0:0) [Mitochondrial Outer Membrane] => LPA(18:1(11Z)/0:0) [Endoplasmic Reticulum Membrane]
4. Adrenoyl-CoA + LPA(18:1(11Z)/0:0) => Coenzyme A + PA(18:1(11Z)/22:4(7Z,10Z,13Z,16Z)); catalysed by 1-acyl-sn-glycerol-3-phosphate acyltransferase beta (Agpat2)
5. Water + PA(18:1(11Z)/22:4(7Z,10Z,13Z,16Z)) => DG(18:1(11Z)/22:4(7Z,10Z,13Z,16Z)/0:0) + Phosphate; catalysed by Phosphatidate phosphatase LPIN1 (Lpin1)
6. DG(18:1(11Z)/22:4(7Z,10Z,13Z,16Z)/0:0) + Adrenoyl-CoA => Coenzyme A + TG(18:1(11Z)/22:4(7Z,10Z,13Z,16Z)/22:4(7Z,10Z,13Z,16Z)); catalysed by Diacylglycerol O-acyltransferase 1 (Dgat1)

Linked pathways
Glycolysis via Dihydroxyacetone phosphate

Proteins
Diacylglycerol O-acyltransferase 1 (Dgat1, Q9Z2A7); Glycerol-3-phosphate acyltransferase 1, mitochondrial (Gpam, Q61586); Phosphatidate phosphatase LPIN1 (Lpin1, Q91ZP3); 1-acyl-sn-glycerol-3-phosphate acyltransferase beta (Agpat2, Q8K3K7); Glycerol-3-phosphate dehydrogenase [NAD(+)], cytoplasmic (Gpd1, P13707)

Metabolites
Adrenoyl-CoA; Coenzyme A; DG(18:1(11Z)/22:4(7Z,10Z,13Z,16Z)/0:0); Dihydroxyacetone phosphate; Glycerol 3-phosphate; Hydrogen Ion; LPA(18:1(11Z)/0:0); NAD; NADH; PA(18:1(11Z)/22:4(7Z,10Z,13Z,16Z)); Phosphate; TG(18:1(11Z)/22:4(7Z,10Z,13Z,16Z)/22:4(7Z,10Z,13Z,16Z)); Water; cis-Vaccenoyl-CoA